Cardiolipin Biosynthesis CL(a-15:0/23:0/23:0/a-25:0) (SMP0288120)

Organism: Homo sapiens
Category: Metabolite Pathway / Metabolic

Summary:
Cardiolipin (CL) is an important component of the inner mitochondrial membrane where it constitutes about 20% of the total lipid composition. It is essential for the optimal function of numerous enzymes that are involved in mitochondrial energy metabolism (Wikipedia). Cardiolipin biosynthesis occurs mainly in the mitochondria, but there also exists an alternative synthesis route for CDP-diacylglycerol that takes place in the endoplasmic reticulum. This second route may supplement this pathway. All membrane-localized enzymes are coloured dark green in the image. First, dihydroxyacetone phosphate (or glycerone phosphate) from glycolysis is used by the cytosolic enzyme glycerol-3-phosphate dehydrogenase [NAD(+)] to synthesize sn-glycerol 3-phosphate. Second, the mitochondrial outer membrane enzyme glycerol-3-phosphate acyltransferase esterifies an acyl-group to the sn-1 position of sn-glycerol 3-phosphate to form 1-acyl-sn-glycerol 3-phosphate (lysophosphatidic acid or LPA). Third, the enzyme 1-acyl-sn-glycerol-3-phosphate acyltransferase converts LPA into phosphatidic acid (PA or 1,2-diacyl-sn-glycerol 3-phosphate) by esterifying an acyl-group to the sn-2 position of the glycerol backbone. PA is then transferred to the inner mitochondrial membrane to continue cardiolipin synthesis. Fourth, magnesium-dependent phosphatidate cytidylyltransferase catalyzes the conversion of PA into CDP-diacylglycerol. Fifth, CDP-diacylglycerol--glycerol-3-phosphate 3-phosphatidyltransferase synthesizes phosphatidylglycerophosphate (PGP). Sixth, phosphatidylglycerophosphatase and protein-tyrosine phosphatase dephosphorylates PGP to form phosphatidylglycerol (PG). Last, cardiolipin synthase catalyzes the synthesis of cardiolipin by transferring a phosphatidyl group from a second CDP-diacylglycerol to PG. It requires a divalent metal cation cofactor.

References:
PMID 16678169, PMID 21173190, PMID 22409430, PMID 16460752, PMID 24549054, PMID 7772607, PMID 14702039, PMID 17974005